Streptomycin biosynthesis in Staphylococcus haemolyticus JCSC1435
Subsystem of 279808.8 (emmamglass/PATHGENN), a genome-scale metabolic model of Staphylococcus haemolyticus JCSC1435. It holds 4 reactions and 10 genes.
The model file names no subsystems; reactions are grouped by the subsystem or pathway that their identifiers have in BiGG, VMH, KEGG or MetaCyc, so a group may be only a fragment of its pathway.
Gene identifiers with a prefix, such as sha:SH2640, appear to be sequence matches in KEGG and can belong to other species.

- Inositol 3-phosphate + H2O -> Phosphate + L-Inositol in the cytosol. Myo-Inositol-1(Or 4)-Monophosphatase (EC 3.1.3.25), encoded by sha:SH2640 or eat:EAT1b_2794 or sha:SH1845 or sha:SH0746.
- D-Glucose + ATP <-> ADP + H+ + D-glucose-6-phosphate in the cytosol. Hexokinase (EC 2.7.1.1, 2.7.1.2), encoded by sha:SH1369 or bgd:bgla_1g08700 or upi:EJG51_007175 or bce:BC0441.
- dTDPglucose -> H2O + dTDP-4-oxo-6-deoxy-D-glucose in the cytosol. Dtdp-Glucose 4,6-Dehydratase (EC 4.2.1.46), encoded by hma:rrnAC2178.
- dTDP-4-oxo-6-deoxy-D-glucose <-> dTDP-4-oxo-L-rhamnose in the cytosol. dTDP-4-dehydro-6-deoxy-D-glucose 3,5-epimerase (EC 5.1.3.13), encoded by sti:Sthe_0980.